AGORA2 Escherichia coli DEC10B: Pentose and glucuronate interconversions
Organism: Escherichia coli DEC10B
34 reactions and 48 genes.

1. 2-dehydro-3-deoxy-D-pentonate aldolase
   2-Dehydro-3-deoxy-L-pentonate <-> glycolaldehyde + Pyruvate  (cytosol)
   Genes: WP_001198699.1

2. 2-Dehydro-3-deoxy-D-fuconate glycolaldehyde
   2-Dehydro-3-deoxy-D-fuconate <-> (R)-lactaldehyde + Pyruvate  (cytosol)
   Genes: WP_001198699.1

3. lacaldehyde reductase (R-propane-1,2-diol forming), EC 1.1.1.77
   H+ + (R)-lactaldehyde + NADH <-> (R)-propane-1,2-diol + NAD+  (cytosol)
   Genes: WP_000009269.1 or WP_000013588.1 or BE88_RS20880

4. Lacaldehyde reductase (R-propane-1,2-diol forming), NADPH, EC 1.1.1.21
   H+ + (R)-lactaldehyde + NADPH <-> (R)-propane-1,2-diol + NADP+  (cytosol)
   Genes: WP_001058807.1

5. arabinose-5-phosphate isomerase, EC 5.3.1.13
   D-ribulose 5-phosphate(2-) <-> D-Arabinose 5-phosphate  (cytosol)
   Genes: (BE88_RS20975 or BE88_RS23220) or BE88_RS21135

6. ATP:D-arabinose 5-phosphotransferase
   D-Arabinose + ATP <-> ADP + D-Arabinose 5-phosphate + H+  (cytosol)
   Genes: BE88_RS25920

7. L-Arabitol:NAD+ 1-oxidoreductase
   L-arabinitol + NAD+ <-> L-arabinose + H+ + NADH  (cytosol)
   Genes: WP_001058807.1

8. L-arabinitol:NADP oxidoreductase, EC 1.1.1.21
   L-arabinitol + NADP+ <-> L-arabinose + H+ + NADPH  (cytosol)
   Genes: WP_001058807.1

9. L-arabinose isomerase, EC 5.3.1.4
   L-arabinose <-> L-Ribulose  (cytosol)
   Genes: (BE88_RS01715 or WP_000151734.1) or (BE88_RS13070 or WP_001170683.1 or BE88_RS15900)

10. altronate hydrolase, EC 4.2.1.7
   D-Altronate -> 2-Dehydro-3-deoxy-D-gluconate + H2O  (cytosol)
   Genes: BE88_RS22655

11. 2-dehydro-3-deoxygluconokinase, EC 2.7.1.178, 2.7.1.45
   2-Dehydro-3-deoxy-D-gluconate + ATP -> 2-Dehydro-3-deoxy-D-gluconate 6-phosphate + ADP + H+  (cytosol)
   Genes: BE88_RS26945

12. 2-deoxy-D-gluconate 3-dehydrogenase
   2-Dehydro-3-deoxy-D-gluconate + NAD+ <-> 2,5-Diketo-3-deoxy-D-gluconate + H+ + NADH  (cytosol)
   Genes: WP_000603508.1 or BE88_RS21130

13. 2-deoxy-D-gluconate 3-dehydrogenase
   2-Deoxy-D-gluconate + NAD+ <-> 3-Dehydro-2-deoxy-D-gluconate + H+ + NADH  (cytosol)
   Genes: BE88_RS21130 or WP_000603508.1

14. D ribose aldose ketose isomerase
   D-ribose <-> D-ribulose  (cytosol)
   Genes: BE88_RS11085

15. GDP-4-keto-6-deoxy-D-mannose Epimerase
   GDP-4-dehydro-6-deoxy-alpha-D-mannose(2-) <-> GDP-4-keto-6-L-deoxygalactose  (cytosol)
   Genes: WP_000043589.1

16. GDP-4-keto-6-L-deoxygalactose Reductase
   GDP-4-keto-6-L-deoxygalactose + H+ + NADPH <-> GDP-L-fucose(2-) + NADP+  (cytosol)
   Genes: WP_000043589.1

17. L-Galactono-1,4-lactone:oxygen 3-oxidoreductase
   L-Galactono-1,4-lactone + O2 <-> L-ascorbate + Hydrogen peroxide + H+  (cytosol)
   Genes: WP_000853970.1

18. D-Galactono-1,4-lactone hydroxyacylhydrolase
   gamma-D-Galactonolactone + H2O <-> D-Galactonate + H+  (cytosol)
   Genes: WP_000635545.1

19. ATP:D-galacturonate 1-phosphotransferase
   ATP + D-Galacturonate <-> ADP + D-Galacturonate 1-phosphate  (cytosol)
   Genes: WP_001295424.1

20. glucuronate isomerase (D-glucuronate), EC 5.3.1.12
   D-glucuronate <-> D-Fructuronate  (cytosol)
   Genes: BE88_RS22660 or WP_000187442.1

21. Mannonate oxidoreductase, EC 1.1.1.57
   D-Mannonate + NAD+ <-> D-Fructuronate + H+ + NADH  (cytosol)
   Genes: (BE88_RS00890 or BE88_RS12650) or WP_000208222.1

22. glucuronate isomerase (D-galacturonate), EC 5.3.1.12
   D-Galacturonate <-> D-Tagaturonate  (cytosol)
   Genes: BE88_RS22660 or WP_000187442.1

23. tagaturonate reductase, EC 1.1.1.58
   D-Altronate + NAD+ <-> H+ + NADH + D-Tagaturonate  (cytosol)
   Genes: BE88_RS12495 or WP_000854640.1

24. 3-keto-L-gulonate 6-phosphate decarboxylase, EC 4.1.1.85
   3-keto-L-gulonate-6-phosphate + H+ -> CO2 + L-Xylulose 5-phosphate  (cytosol)
   Genes: BE88_RS28650

25. L-ribulose-5-phosphate 3-epimerase, EC 5.1.3.22, 5.-.-.-
   L-Ribulose 5-phosphate <-> L-Xylulose 5-phosphate  (cytosol)
   Genes: 868181.3.4811_38.peg or 868181.3.5745_37.peg

26. D-mannonate hydrolyase, EC 4.2.1.8
   D-Mannonate -> 2-Dehydro-3-deoxy-D-gluconate + H2O  (cytosol)
   Genes: BE88_RS00885 or WP_000438591.1

27. ATP:D-ribulose-5-phosphate 1-phosphotransferase, EC 2.7.1.19
   ATP + D-ribulose 5-phosphate(2-) <-> ADP + H+ + D-Ribulose 1,5-bisphosphate  (cytosol)
   Genes: WP_001274680.1 or BE88_RS01320

28. L-ribulose-phosphate 4-epimerase, EC 5.1.3.4
   L-Ribulose 5-phosphate <-> D-xylulose 5-phosphate(2-)  (cytosol)
   Genes: BE88_RS01710 or WP_000888666.1

29. Rhamnulokinase, EC 2.7.1.5
   ATP + L-xylulose <-> ADP + H+ + L-Xylulose 1-phosphate  (cytosol)
   Genes: WP_000144123.1 or BE88_RS24655

30. UDP-glucose 4,6-hydro-lyase (UDP-4-dehydro-6-deoxy-D-glucose-forming)
   UDPglucose <-> H2O + UDP-4-dehydro-6-deoxy-D-glucose  (cytosol)
   Genes: WP_000438591.1 or BE88_RS00885

31. UDPglucoseNAD+ oxidoreductase, EC 1.1.1.22
   H2O + 2 NAD+ + UDPglucose <-> 3 H+ + 2 NADH + UDP-D-glucuronate  (cytosol)
   Genes: BE88_RS15795 or WP_000704883.1

32. xylose isomerase, EC 5.3.1.5
   aldehydo-D-xylose <-> D-xylulose  (cytosol)
   Genes: (BE88_RS26700 or WP_001149582.1) or (BE88_RS27415 or WP_000790012.1)

33. 3-Dehydro-L-gulonate:NAD+ 2-oxidoreductase, EC 1.1.1.130
   3-dehydro-L-gulonate + NADP+ <-> (4R,5S)-4,5,6-trihydroxy-2,3-dioxohexanoate + H+ + NADPH  (cytosol)
   Genes: BE88_RS26645 or BE88_RS26645

34. 2,3 dioxo-L-gulonate reductase, EC 1.1.1.-
   (4R,5S)-4,5,6-trihydroxy-2,3-dioxohexanoate + H+ + NADH -> 3-dehydro-L-gulonate + NAD+  (cytosol)
   Genes: BE88_RS26645 or BE88_RS26645